Ubiquinone and other terpenoid-quinone biosynthesis in an organism or community that the file does not name
Subsystem of GFM_TBhypometabat680_SEED_model (celawson87/reverseEcology), a genome-scale metabolic model of an organism or community that the file does not name. It holds 6 reactions and 7 genes.
The model file names no subsystems; reactions are grouped by the subsystem or pathway that their identifiers have in BiGG, VMH, KEGG or MetaCyc, so a group may be only a fragment of its pathway.

reaction | equation | compartment | EC | gene rule | PMID
Chorismate hydroxymutase | Chorismate <-> Isochorismate | cytosol_0 | 5.4.99.6 | kb|g.234918.CDS.1085 | -
2-succinyl-5-enolpyruvyl-6-hydroxy-3-cyclohexene-1-carboxylate | Isochorismate + H+ + 2-Oxoglutarate -> 2-Succinyl-5-enolpyruvyl-6-hydroxy-3-cyclohexene-1-carboxylate + CO2 | cytosol_0 | 2.2.1.9 | kb|g.234918.CDS.1086 | -
L-Tyrosine:2-oxoglutarate aminotransferase | 2-Oxoglutarate + L-Tyrosine <-> p-hydroxyphenylpyruvate + L-Glutamate | cytosol_0 | 2.6.1.5 | kb|g.234918.CDS.1046 and unknown gene | -
O-succinylbenzoate-CoA synthase | SHCHC -> Succinylbenzoate + H2O | cytosol_0 | 4.2.1.- | kb|g.234918.CDS.607 or kb|g.234918.CDS.1087 | -
O-Succinylbenzoate:CoA ligase (AMP-forming) | Succinylbenzoate + H+ + ATP + CoA -> AMP + Succinylbenzoyl-CoA + PPi | cytosol_0 | 6.2.1.26 | kb|g.234918.CDS.1089 | -
rxn05024 | H+ + Succinylbenzoyl-CoA -> H2O + 1,4-Dihydroxy-2-naphthoyl-CoA | cytosol_0 | 4.1.3.36 | kb|g.234918.CDS.1088 | -